Model Exported from COBRA Toolbox (Ampholyt/ppa-yli-comparison): Valine, leucine and isoleucine biosynthesis
Organism: Yarrowia lipolytica CLIB122
30 reactions and 17 genes.

reaction | equation | compartment | EC | gene rule | PMID
R0849: L-Leucine:2-oxoglutarate aminotransferase | 2-Oxoglutarate + L-Leucine <-> L-Glutamate + 4-Methyl-2-oxopentanoate | cytoplasm | 2.6.1.42 | YALI0D01265g | -
R0851: L-Valine:2-oxoglutarate aminotransferase | 2-Oxoglutarate + L-Valine <-> L-Glutamate + 3-Methyl-2-oxobutanoic acid | cytoplasm | 2.6.1.42 | YALI0D01265g | -
R0852: L-Isoleucine:2-oxoglutarate aminotransferase | 2-Oxoglutarate + L-Isoleucine <-> L-Glutamate + (S)-3-Methyl-2-oxopentanoic acid | cytoplasm | 2.6.1.42 | YALI0D01265g | -
R0850: acetyl-CoA:3-methyl-2-oxobutanoate C-acetyltransferase (thioester-hydrolysing, carboxymethyl-forming); 3-Carboxy-3-hydroxy-4-methylpentanoate 3-methyl-2-oxobutanoate-lyase (CoA-acetylating) | H2O + Acetyl-CoA + 3-Methyl-2-oxobutanoic acid -> H+ + CoA + alpha-Isopropylmalate | cytoplasm | 2.3.3.13 | YALI0B07447g | -
R0859: 2-Isopropylmalate hydro-lyase | alpha-Isopropylmalate <-> H2O + M07001 | cytoplasm | 4.2.1.33 | YALI0B01364g | -
R9859: 3-Isopropylmalate hydro-lyase | H2O + M07001 <-> (2R,3S)-3-Isopropylmalate | cytoplasm | 4.2.1.33 | YALI0B01364g | -
R0924: 3-Isopropylmalate:NAD+ oxidoreductase | NAD+ + (2R,3S)-3-Isopropylmalate -> NADH + H+ + (2S)-2-Isopropyl-3-oxosuccinate | cytoplasm | - | - | -
R0866: NO NAME | H+ + (2S)-2-Isopropyl-3-oxosuccinate -> CO2 + 4-Methyl-2-oxopentanoate | cytoplasm | - | - | -
R0853: L-Isoleucine:tRNA(Ile) ligase (AMP-forming) | ATP + L-Isoleucine + tRNA(Ile) -> Diphosphate + AMP + L-Isoleucyl-tRNA(Ile) | mitochondrion | 6.1.1.5 | YALI0A00264g or YALI0C10780g | -
R0854: L-Leucine:tRNA(Leu) ligase (AMP-forming) | ATP + L-Leucine + tRNA(Leu) -> Diphosphate + AMP + L-Leucyl-tRNA | mitochondrion | 6.1.1.4 | YALI0E24607g or YALI0F02299g | -
R0855: L-Valine:tRNAVal ligase (AMP-forming) | ATP + L-Valine + tRNA(Val) -> Diphosphate + AMP + L-Valyl-tRNA(Val) | mitochondrion | 6.1.1.9 | YALI0F20218g | -
R0856: L-Isoleucine:tRNA(Ile) ligase (AMP-forming) | ATP + L-Isoleucine + tRNA(Ile) -> Diphosphate + AMP + L-Isoleucyl-tRNA(Ile) | cytoplasm | 6.1.1.5 | YALI0A00264g or YALI0C10780g | -
R0857: L-Leucine:tRNA(Leu) ligase (AMP-forming) | ATP + L-Leucine + tRNA(Leu) -> Diphosphate + AMP + L-Leucyl-tRNA | cytoplasm | 6.1.1.4 | YALI0E24607g or YALI0F02299g | -
R0858: L-Valine:tRNAVal ligase (AMP-forming) | ATP + L-Valine + tRNA(Val) -> Diphosphate + AMP + L-Valyl-tRNA(Val) | cytoplasm | 6.1.1.9 | YALI0F20218g | -
R1463: L-Valine:2-oxoglutarate aminotransferase | 2-Oxoglutarate + L-Valine <-> L-Glutamate + 3-Methyl-2-oxobutanoic acid | mitochondrion | 2.3.3.13 | YALI0B07447g | -
R1464: L-Isoleucine:2-oxoglutarate aminotransferase | 2-Oxoglutarate + L-Isoleucine <-> L-Glutamate + (S)-3-Methyl-2-oxopentanoic acid | mitochondrion | 2.6.1.42 | YALI0D01265g | -
R1462: acetyl-CoA:3-methyl-2-oxobutanoate C-acetyltransferase (thioester-hydrolysing, carboxymethyl-forming); 3-Carboxy-3-hydroxy-4-methylpentanoate 3-methyl-2-oxobutanoate-lyase (CoA-acetylating) | H2O + Acetyl-CoA + 3-Methyl-2-oxobutanoic acid -> H+ + CoA + alpha-Isopropylmalate | mitochondrion | 1.1.1.42 | YALI0F04095g | -
R8859: 2-Isopropylmalate hydro-lyase | alpha-Isopropylmalate <-> H2O + 2-isopropylmaleate | mitochondrion | 4.2.1.33 | YALI0B01364g | -
R7859: 3-Isopropylmalate hydro-lyase | H2O + 2-isopropylmaleate <-> (2R,3S)-3-Isopropylmalate | mitochondrion | 4.2.1.33 | YALI0B01364g | -
R1466: 3-Isopropylmalate hydro-lyase | H2O + 2-isopropylmaleate <-> (2R,3S)-3-Isopropylmalate | mitochondrion | 4.2.1.33 | YALI0B01364g | -
R1465: 2-Isopropylmalate hydro-lyase | alpha-Isopropylmalate <-> H2O + 2-isopropylmaleate | mitochondrion | 2.6.1.42 | YALI0D01265g | -
R1588: pyruvate:2-oxobutanoate acetaldehydetransferase | Pyruvate + 2-Oxobutanoate -> CO2 + (S)-2-Aceto-2-hydroxybutanoate | mitochondrion | 1.2.4.4 | YALI0D08690g and YALI0F05038g | -
R0863: NO NAME | H+ + NADPH + (S)-2-Aceto-2-hydroxybutanoate -> NADP+ + (R)-2,3-Dihydroxy-3-methylpentanoate | mitochondrion | 1.1.1.86 | YALI0D03135g | -
R0864: (R)-2,3-Dihydroxy-3-methylpentanoate hydro-lyase | (R)-2,3-Dihydroxy-3-methylpentanoate -> H2O + (S)-3-Methyl-2-oxopentanoic acid | mitochondrion | 4.2.1.9 | YALI0C23408g | -
R0848: pyruvate:thiamin diphosphate acetaldehydetransferase (decarboxylating) | 4 H+ + Thiamin diphosphate + Pyruvate -> CO2 + 2-(alpha-Hydroxyethyl)thiamine diphosphate | mitochondrion | 1.2.4.1, 2.2.1.6 | (YALI0E27005g and YALI0F20702g) or (YALI0C00253g and YALI0C09636g) | -
R0861: (S)-2-Acetolactate pyruvate-lyase (carboxylating) | 2-(alpha-Hydroxyethyl)thiamine diphosphate + Pyruvate -> 3 H+ + Thiamin diphosphate + (S)-2-Acetolactate | mitochondrion | 2.2.1.6 | YALI0C00253g and YALI0C09636g | -
R0865: (R)-2,3-Dihydroxy-3-methylbutanoate:NADP+ oxidoreductase (isomerizing) | H+ + NADPH + (S)-2-Acetolactate -> NADP+ + (R)-2,3-Dihydroxy-3-methylbutanoate | mitochondrion | 1.1.1.86 | YALI0D03135g | -
R0860: (R)-2,3-Dihydroxy-3-methylbutanoate hydro-lyase | (R)-2,3-Dihydroxy-3-methylbutanoate -> H2O + 3-Methyl-2-oxobutanoic acid | mitochondrion | 4.2.1.9 | YALI0C23408g | -
R1589: (S)-2-Acetolactate methylmutase | (S)-2-Acetolactate <-> 3-Hydroxy-3-methyl-2-oxobutanoate | mitochondrion | 2.2.1.6 | YALI0C00253g and YALI0C09636g | -
R0862: (S)-2-Aceto-2-hydroxybutanoate pyruvate-lyase (carboxylating) | 2-(alpha-Hydroxyethyl)thiamine diphosphate + 2-Oxobutanoate -> 3 H+ + Thiamin diphosphate + (S)-2-Aceto-2-hydroxybutanoate | mitochondrion | 2.2.1.6 | YALI0C00253g and YALI0C09636g | -

Genes: YALI0E27005g, YALI0F20702g, YALI0C00253g, YALI0C09636g, YALI0D01265g, YALI0B07447g, YALI0A00264g, YALI0C10780g, YALI0E24607g, YALI0F02299g, YALI0F20218g, YALI0B01364g, YALI0C23408g, YALI0D03135g, YALI0F04095g, YALI0D08690g, YALI0F05038g